Tyrosine metabolism - Escherichia coli O18:K1 PMV-1 (ExPEC)
KEGG pathway ecoi00350
Organism: Escherichia coli O18:K1 PMV-1 (ExPEC) (Prokaryotes > Bacteria > Enterobacteria > Escherichia)
The steps and any description are KEGG's general ones. This genome's genes are matched to them by orthology.
Class: Metabolism > Amino acid metabolism

Reactions
  L-Tyrosine <=> 3-(4-Hydroxyphenyl)pyruvate. L-Tyrosine + 2-Oxoglutarate <=> 3-(4-Hydroxyphenyl)pyruvate + L-Glutamate (R00734, EC 2.6.1.1, 2.6.1.57, 2.6.1.9). Catalysed by aspartate aminotransferase: aspC_1 (ECOPMV1_00965); histidinol-phosphate aminotransferase: hisC (ECOPMV1_02176); aromatic-amino-acid transaminase: tyrB (ECOPMV1_04496).
  Succinate semialdehyde => Succinate. Succinate semialdehyde + NAD+ + H2O <=> Succinate + NADH + H+ (R00713, EC 1.2.1.16). Catalysed by succinate-semialdehyde dehydrogenase / glutarate-semialdehyde dehydrogenase: gabD (ECOPMV1_02913).
  Succinate semialdehyde => Succinate. Succinate semialdehyde + NADP+ + H2O <=> Succinate + NADPH + H+ (R00714, EC 1.2.1.16, 1.2.1.79). Catalysed by succinate-semialdehyde dehydrogenase / glutarate-semialdehyde dehydrogenase: gabD.
  (R)-3-(4-Hydroxyphenyl)lactate <=> 3-(4-Hydroxyphenyl)pyruvate. (R)-3-(4-Hydroxyphenyl)lactate + NAD+ <=> 3-(4-Hydroxyphenyl)pyruvate + NADH + H+ (R03337, EC 1.1.1.237). Catalysed by hydroxycarboxylate dehydrogenase B: ybiC (ECOPMV1_00803).
  (R)-3-(4-Hydroxyphenyl)lactate <=> 3-(4-Hydroxyphenyl)pyruvate. (R)-3-(4-Hydroxyphenyl)lactate + NADP+ <=> 3-(4-Hydroxyphenyl)pyruvate + NADPH + H+ (R03339, EC 1.1.1.237). Catalysed by hydroxycarboxylate dehydrogenase B: ybiC.
  3,4-Dihydroxyphenylethyleneglycol <=> 3,4-Dihydroxymandelaldehyde. 3,4-Dihydroxyphenylethyleneglycol + NAD+ <=> 3,4-Dihydroxymandelaldehyde + NADH + H+ (R04880, EC 1.1.1.1). Catalysed by S-(hydroxymethyl)glutathione dehydrogenase / alcohol dehydrogenase: frmA (ECOPMV1_00350); acetaldehyde dehydrogenase / alcohol dehydrogenase: adhE_1 (ECOPMV1_01372); alcohol dehydrogenase, propanol-preferring: adhP (ECOPMV1_01618); alcohol dehydrogenase: adhB (ECOPMV1_03925).
